AGORA2 Acinetobacter baumannii NIPH 335: genome-scale metabolic model of Acinetobacter baumannii NIPH 335 (version 2.01)
AGORA2 reconstructs the metabolism of human-associated microbes: drafts from KBase/ModelSEED refined with the DEMETER pipeline (Heinken et al. 2023, PMID 36658342).

The model has 1570 reactions, 1370 metabolites and 778 genes. Metabolites by compartment: cytosol 1084, extracellular space 143, periplasm 143.

Subsystems (reactions, genes):
- Transport, periplasmatic: 310, 0
- Glycerophospholipid metabolism: 182, 23
- Exchange/demand reaction: 157, 105
- Fatty acid synthesis: 131, 26
- Nucleotide interconversion: 56, 32
- Cell wall biosynthesis: 43, 17
- Valine, leucine, and isoleucine metabolism: 36, 40
- Lipopolysaccharide biosynthesis: 30, 11
- Arginine and proline metabolism: 26, 32
- Glycolysis/gluconeogenesis: 25, 30
- Folate metabolism: 24, 21
- Glycine, serine, alanine, and threonine metabolism: 22, 27
- Methionine and cysteine metabolism: 21, 23
- Ubiquinone and other terpenoid-quinone biosynthesis: 20, 8
- Citric acid cycle: 19, 22
- NAD metabolism: 19, 19
- Reactions with no subsystem: 19, 7
- Pyruvate metabolism: 18, 21
- Peptide metabolism: 18, 5
- Phenylalanine metabolism: 18, 24
- Histidine metabolism: 17, 19
- Pentose phosphate pathway: 16, 12
- Biotin metabolism: 15, 7
- Terpenoid backbone biosynthesis: 14, 8
- Purine catabolism: 13, 13
- Vitamin B12 metabolism: 13, 7
- Thiamine metabolism: 13, 14
- Vitamin B2 metabolism: 13, 13
- Purine synthesis: 12, 10
- Glyoxylate and dicarboxylate metabolism: 12, 13
- Benzoate degradation: 11, 14
- Butanoate metabolism: 11, 21
- Tryptophan metabolism: 11, 21
- CoA synthesis: 11, 8
- Lysine metabolism: 10, 14
- Vitamin B6 metabolism: 10, 9
- Glutamate metabolism: 10, 12
- Alanine and aspartate metabolism: 10, 20
- Tyrosine metabolism: 9, 14
- Pyrimidine synthesis: 9, 17
- Heme synthesis: 9, 8
- Propanoate metabolism: 8, 10
- Fatty acid oxidation: 8, 11
- Aminosugar metabolism: 8, 11
- Sulfur metabolism: 8, 11
- Pyrimidine catabolism: 8, 5
- Glutathione metabolism: 7, 10
- Urea cycle: 7, 9
- Drug metabolism: 6, 2
- Beta-alanine metabolism: 5, 7
- Ascorbate and aldarate metabolism: 5, 4
- Nitrogen metabolism: 5, 3
- Unassigned: 5, 4
- Naphthalene degradation: 4, 2
- Others: 4, 7
- Pentose and glucuronate interconversions: 3, 5
- Tetrahydrobiopterin metabolism: 3, 3
- Cholesterol metabolism: 3, 2
- Fructose and mannose metabolism: 3, 4
- Nucleotide salvage pathway: 3, 2
- Inositol phosphate metabolism: 3, 1
- ROS detoxification: 3, 8
- Polycyclic aromatic hydrocarbon degradation: 2, 1
- Nucleotide sugar metabolism: 2, 0
- Galactose metabolism: 2, 3
- tRNA Charging: 2, 2
- Starch and sucrose metabolism: 2, 2
- Carbon fixation pathways in prokaryotes: 1, 6
- Aminobenzoate degradation: 1, 1
- Phosphonate and phosphinate metabolism: 1, 1
- Miscellaneous: 1, 2
- Biosynthesis of siderophore group nonribosomal peptides: 1, 1
- Transport, extracellular: 1, 1
- Aminophosphonate metabolism: 1, 1
- Oxidative phosphorylation: 1, 1